Ubiquinone and other terpenoid-quinone biosynthesis - Verrucosispora sp. TAA-831
KEGG pathway vet00130
Organism: Verrucosispora sp. TAA-831 (Prokaryotes > Bacteria > Actinomycetota > Micromonospora)
Projected from a reference pathway through KEGG orthologs, so not all of it need apply to this organism.
Only part of this genome's gene assignments is listed here.
Class: Metabolism > Metabolism of cofactors and vitamins

[Menaquinone biosynthesis, modified futalosine pathway (module M00931, partly present)]
Step 1: Chorismate => 3-[(1-Carboxyvinyl)oxy]benzoate. Chorismate <=> 3-[(1-Carboxyvinyl)oxy]benzoate + H2O (R10666, EC 4.2.1.151). Catalysed by chorismate dehydratase: ACQVFL_01055.
Step 2: 3-[(1-Carboxyvinyl)oxy]benzoate => 6-Amino-6-deoxyfutalosine. S-Adenosyl-L-methionine + 3-[(1-Carboxyvinyl)oxy]benzoate + H2O <=> 6-Amino-6-deoxyfutalosine + L-Methionine + HCO3- (R10667, EC 2.5.1.120). Catalysed by aminodeoxyfutalosine synthase: mqnE (ACQVFL_01005).
Step 3: 6-Amino-6-deoxyfutalosine => Dehypoxanthine futalosine. Reaction R10668.
Step 4: Dehypoxanthine futalosine => Cyclic dehypoxanthine futalosine. Dehypoxanthine futalosine + S-Adenosyl-L-methionine <=> Cyclic dehypoxanthine futalosine + 5'-Deoxyadenosine + L-Methionine (R08588, EC 1.21.98.1). Catalysed by cyclic dehypoxanthinyl futalosine synthase: mqnC (ACQVFL_01095).
Step 5: Cyclic dehypoxanthine futalosine => 1,4-Dihydroxy-6-naphthoate. Reaction R08589.

[Further reactions]
* 4-Hydroxybenzoate + all-trans-Polyprenyl diphosphate => 4-Hydroxy-3-polyprenylbenzoate. all-trans-Polyprenyl diphosphate + 4-Hydroxybenzoate <=> 4-Hydroxy-3-polyprenylbenzoate + Diphosphate (R05000, EC 2.5.1.39). Catalysed by 4-hydroxybenzoate polyprenyltransferase: mqnP (ACQVFL_00950).
* Phylloquinone => Phylloquinol. Phylloquinone + NADH + H+ <=> Phylloquinol + NAD+ (R03816, EC 1.6.5.2). Catalysed by NAD(P)H dehydrogenase (quinone): wrbA (ACQVFL_20635).
* Menaquinone => Menaquinol. Menaquinone + H+ + NADH <=> Menaquinol + NAD+ (R02964, EC 1.6.5.2). Catalysed by NAD(P)H dehydrogenase (quinone): wrbA.
